AGORA2 Acinetobacter baumannii Naval 83: Propanoate metabolism
Organism: Acinetobacter baumannii Naval 83
8 reactions and 10 genes.

- Acetoacetate + ATP + CoA -> Acetoacetyl-CoA + AMP + Diphosphate in the cytosol. Acetoacetyl Coenzyme A:Acetate Coa-Transferase (EC 6.2.1.16), encoded by (ACINNAV83_RS22280 or ACINNAV83_RS16100) or (unknown gene and (ACINNAV83_RS14055 or ACINNAV83_RS22280 or ACINNAV83_RS16100)).
- ATP + CoA + Propionate -> ADP + phosphate + Propanoyl-CoA in the cytosol. Acetate Coenzyme A Ligase (ADP-Forming) (EC 6.2.1.13), encoded by ACINNAV83_RS17350 and unknown gene.
- H2O + Oxaloacetate + Propanoyl-CoA -> 2-methylcitrate(3-) + CoA + H+ in the cytosol. 2-Methylcitrate Synthase (EC 2.3.3.5), encoded by ACINNAV83_RS07675.
- 2-methylcitrate(3-) -> (Z)-but-2-ene-1,2,3-tricarboxylate + H2O in the cytosol. 2-methylcitrate dehydratase (EC 4.2.1.79), encoded by ACINNAV83_RS07680.
- (Z)-but-2-ene-1,2,3-tricarboxylate + H2O <-> (2S,3R)-3-hydroxybutane-1,2,3-tricarboxylate in the cytosol. 2-Methylisocitrate Dehydratase (EC 4.2.1.99), encoded by ACINNAV83_RS19420.
- (2S,3R)-3-hydroxybutane-1,2,3-tricarboxylate <-> Pyruvate + Succinate in the cytosol. methylisocitrate lyase (EC 4.1.3.30), encoded by ACINNAV83_RS07670.
- phosphate + Propanoyl-CoA -> CoA + Propanoyl phosphate in the cytosol. Phosphate acetyltransferase (EC 2.3.1.8), encoded by ACINNAV83_RS15690.
- ADP + Propanoyl phosphate <-> ATP + Propionate in the cytosol. Propionate kinase (EC 2.7.2.1), encoded by ACINNAV83_RS15685.